Organism: Homo sapiens
Category: Metabolic

Description
A triglyceride (TG, triacylglycerol, TAG, or triacylglyceride) is an ester derived from glycerol and three fatty acids. Triglycerides are the main constituents of body fat in humans and other animals, as well as vegetable fat. They are also present in the blood to enable the bidirectional transference of adipose fat and blood glucose from the liver, and are a major component of human skin oils. (Wikipedia) De novo biosynthesis of triglycerides is also known as the phosphatidic acid pathway, and it is mainly associated with the liver and adipose tissue. All membrane-localized enzymes are coloured dark green in the image. First, dihydroxyacetone phosphate (or glycerone phosphate) from glycolysis is used by the cytosolic enzyme glycerol-3-phosphate dehydrogenase [NAD(+)] to synthesize sn-glycerol 3-phosphate. Second, the mitochondrial outer membrane enzyme glycerol-3-phosphate acyltransferase esterifies an acyl-group to the sn-1 position of sn-glycerol 3-phosphate to form 1-acyl-sn-glycerol 3-phosphate (lysophosphatidic acid or LPA). The next three steps are localized to the endoplasmic reticulum membrane. The enzyme 1-acyl-sn-glycerol-3-phosphate acyltransferase converts LPA into phosphatidic acid (1,2-diacyl-sn-glycerol 3-phosphate) by esterifying an acyl-group to the sn-2 position of the glycerol backbone. Next, magnesium-dependent phosphatidate phosphatase catalyzes the conversion of phosphatidic acid into diacylglycerol. Last, the enzyme diacylglycerol O-acyltransferase synthesizes triacylglycerol from diacylglycerol and a fatty acyl-CoA.

Proteins
Glycerol-3-phosphate acyltransferase 1, mitochondrial (GPAM, Q9HCL2); Glycerol-3-phosphate dehydrogenase [NAD(+)], cytoplasmic (GPD1, P21695); 1-acyl-sn-glycerol-3-phosphate acyltransferase alpha (AGPAT1, Q99943); Diacylglycerol O-acyltransferase 1 (DGAT1, O75907); Phosphatidate phosphatase LPIN1 (LPIN1, Q14693)

Metabolites
Anteisoheneicosanoyl-CoA; Coenzyme A; DG(8:0/a-21:0/0:0); Dihydroxyacetone phosphate; Glycerol 3-phosphate; Hydrogen Ion; Isoeicosanoyl-CoA; LPA(8:0/0:0); NAD; NADH; Octanoyl-CoA; PA(8:0/a-21:0); Phosphate; TG(8:0/a-21:0/i-20:0); Water

Reactions and transport
1. NADH + Dihydroxyacetone phosphate + Hydrogen Ion => NAD + Glycerol 3-phosphate; catalyst: Glycerol-3-phosphate dehydrogenase [NAD(+)], cytoplasmic (GPD1)
2. Octanoyl-CoA + Glycerol 3-phosphate => Coenzyme A + LPA(8:0/0:0); catalyst: Glycerol-3-phosphate acyltransferase 1, mitochondrial (GPAM)
3. LPA(8:0/0:0) + Anteisoheneicosanoyl-CoA => Coenzyme A + PA(8:0/a-21:0); catalyst: 1-acyl-sn-glycerol-3-phosphate acyltransferase alpha (AGPAT1)
4. Water + PA(8:0/a-21:0) => DG(8:0/a-21:0/0:0) + Phosphate; catalyst: Phosphatidate phosphatase LPIN1 (LPIN1)
5. DG(8:0/a-21:0/0:0) + Isoeicosanoyl-CoA => Coenzyme A + TG(8:0/a-21:0/i-20:0); catalyst: Diacylglycerol O-acyltransferase 1 (DGAT1)

Linked pathways
Glycolysis via Dihydroxyacetone phosphate

References
PMID 18238778, PMID 21873652, PMID 16214399, PMID 8944226, PMID 24549054, PMID 7772607, PMID 14702039, PMID 17974005

Pathway: De Novo Triacylglycerol Biosynthesis TG(8:0/a-21:0/i-20:0) (SMP0037484, PW038387)